A KEGG organism pathway
Organism: Haloarcula marismortui ATCC 43049 (Prokaryotes > Archaea > Methanobacteriota > Haloarcula)
Derived from the reference map by orthology, which does not show that the pathway is active here.

## Reactions
Acrylamide => Acrylic acid. Acrylic acid + Ammonia <=> Acrylamide + H2O (R05551, EC 3.5.1.4). Catalysed by amidase: gatA2 (rrnB0113), rrnB0006.
2-Phenylacetamide => Phenylacetic acid. 2-Phenylacetamide + H2O <=> Phenylacetic acid + Ammonia (R02540, EC 3.5.1.4). Catalysed by amidase: gatA2, rrnB0006.
Phenylacetonitrile => Phenylacetic acid. Phenylacetonitrile + 2 H2O <=> Phenylacetic acid + Ammonia (R07855, EC 3.5.5.1). Catalysed by nitrilase: nitB (pNG7354).

The pathway described above: Styrene degradation - Haloarcula marismortui ATCC 43049
KEGG pathway hma00643
Class: Metabolism > Xenobiotics biodegradation and metabolism
